Carbon fixation pathways in prokaryotes in Paenibacillus mucilaginosus K02
Subsystem of Path2Models BMID000000142452, a genome-scale metabolic model of Paenibacillus mucilaginosus K02. It holds 24 reactions and 44 genes.
The model assigns no subsystems; reactions are grouped by the KEGG pathway of their KEGG reaction, so a group may be only a fragment of its pathway. Arrows are two-way because the pipeline did not curate directions.

reaction | equation | compartment | EC | gene rule | PMID
Succinate:CoA ligase (ADP-forming) | ADP + phosphate + succinyl-CoA(5-) <=> CoA + succinate(2-) + ATP | intracellular | 6.2.1.4, 6.2.1.5 | B2K_26765 or B2K_26770 | -
Succinate:(acceptor) oxidoreductase | H(+) + succinate(2-) + FAD <=> H(+) + FADH2 + fumarate(2-) | intracellular | 1.3.5.1, 1.3.99.1 | B2K_05865 or B2K_05870 or B2K_05875 | -
(S)-malate hydro-lyase (fumarate-forming) | H2O + fumarate(2-) <=> (S)-malate | intracellular | 4.2.1.2 | B2K_08175 or B2K_16920 | -
(S)-malate:NAD+ oxidoreductase | H(+) + NADH(2-) + oxaloacetate <=> NAD(+) + (S)-malate | intracellular | 1.1.1.299, 1.1.1.37, 1.1.1.38 | B2K_08155 | -
succinyl-CoA:malate CoA-transferase | succinyl-CoA(5-) + (S)-malate <=> (S)-malyl-CoA + succinate(2-) | intracellular | 2.8.3.- | B2K_26765 or B2K_26770 | -
(S)-3-Hydroxybutanoyl-CoA:NAD+ oxidoreductase | H(+) + NADH(2-) + acetoacetyl-CoA(4-) <=> (S)-3-hydroxybutanoyl-CoA(4-) + NAD(+) | intracellular | 1.1.1.157, 1.1.1.211, 1.1.1.35 | B2K_28975 or B2K_27820 | -
isocitrate hydro-lyase (cis-aconitate-forming) | H2O + cis-aconitate(3-) <=> isocitrate(3-) | intracellular | 4.2.1.3 | B2K_02500 | -
Isocitrate:NADP+ oxidoreductase (decarboxylating) | CO(2) + 2-oxoglutarate + NADPH <=> NADP(+) + isocitrate(3-) | intracellular | 1.1.1.42 | B2K_08150 | -
3-oxopropanoate:NADP+ oxidoreductase (CoA-malonylating) | H(+) + malonyl-CoA(5-) + NADPH <=> CoA + 3-oxopropanoate + NADP(+) | intracellular | 1.2.1.-, 1.2.1.18, 1.2.1.75 | B2K_29185 | -
5,10-methylenetetrahydrofolate:NADP+ oxidoreductase | (6R)-5,10-methylenetetrahydrofolate + NADP(+) <=> (6R)-5,10-methenyltetrahydrofolate + NADPH | intracellular | 1.5.1.5 | B2K_13330 or B2K_14825 | -
5,10-Methenyltetrahydrofolate 5-hydrolase (decyclizing) | H2O + (6R)-5,10-methenyltetrahydrofolate <=> H(+) + 10-formyltetrahydrofolate(2-) | intracellular | 3.5.4.9, 6.3.4.3 | B2K_13330 or B2K_14825 | -
Formate:tetrahydrofolate ligase (ADP-forming) | ATP + formate + (6S)-5,6,7,8-tetrahydrofolate <=> 10-formyltetrahydrofolate(2-) + ADP + phosphate | intracellular | 3.5.4.9, 6.3.4.3 | B2K_16660 or B2K_34720 or B2K_34725 | -
citrate hydro-lyase (cis-aconitate-forming) | H2O + cis-aconitate(3-) <=> citrate | intracellular | 4.2.1.3, 4.2.1.4 | B2K_02500 | -
acetyl-CoA:oxaloacetate C-acetyltransferase [(pro-S)-carboxymethyl-forming, ADP-phosphorylating] | CoA + citrate + ATP <=> acetyl-CoA(4-) + oxaloacetate + ADP + phosphate | intracellular | 2.3.3.8, 4.1.3.6 | B2K_08145 or B2K_18730 | -
pyruvate:ferredoxin 2-oxidoreductase (CoA-acetylating) | H(+) + CO(2) + reduced ferredoxin + acetyl-CoA(4-) <=> CoA + oxidized ferredoxin + pyruvate | intracellular | 1.2.7.-, 1.2.7.1 | B2K_17915 or B2K_17920 or B2K_08770 or B2K_14910 or B2K_30290 or B2K_30295 or B2K_30300 or B2K_30305 | -
2-oxoglutarate:ferredoxin oxidoreductase (decarboxylating) | 2 H(+) + CO(2) + 2 reduced ferredoxin + succinyl-CoA(5-) <=> CoA + 2 oxidized ferredoxin + 2-oxoglutarate | intracellular | 1.2.7.3 | B2K_26275 or B2K_26280 or B2K_14910 or B2K_30290 | -
carbon-monoxide,water:ferredoxin oxidoreductase | CO(2) + reduced ferredoxin <=> oxidized ferredoxin + H2O + carbon monoxide(1+) | intracellular | 1.2.7.4 | B2K_17815 | -
ATP:pyruvate,phosphate phosphotransferase | pyruvate + ATP + phosphate <=> H(+) + diphosphate(3-) + AMP + phosphoenolpyruvate | intracellular | 2.7.9.1 | B2K_08370 | -
phosphate:oxaloacetate carboxy-lyase (adding phosphate;phosphoenolpyruvate-forming) | H(+) + oxaloacetate + phosphate <=> CO(2) + H2O + phosphoenolpyruvate | intracellular | 4.1.1.31 | B2K_35425 or B2K_13690 | -
ATP:pyruvate,water phosphotransferase | H2O + pyruvate + ATP <=> 2 H(+) + AMP + phosphoenolpyruvate + phosphate | intracellular | 2.7.9.2 | B2K_19970 or B2K_02145 or B2K_08125 | -
Acetate:CoA ligase (AMP-forming) | diphosphate(3-) + AMP + acetyl-CoA(4-) <=> CoA + acetate + ATP | intracellular | 6.2.1.1 | B2K_27340 | -
ATP:acetate phosphotransferase | acetyl phosphate(2-) + ADP <=> acetate + ATP | intracellular | 2.7.2.1, 2.7.2.15 | B2K_27815 | -
acetyl-CoA:phosphate acetyltransferase | CoA + acetyl phosphate(2-) <=> acetyl-CoA(4-) + phosphate | intracellular | 2.3.1.8 | B2K_26270 | -
Acetyl-CoA:carbon-dioxide ligase (ADP-forming) | H(+) + malonyl-CoA(5-) + ADP + phosphate <=> acetyl-CoA(4-) + ATP + bicarbonate | intracellular | 6.4.1.2 | B2K_08115 or B2K_08120 or B2K_14790 or B2K_14795 | -

Genes: B2K_17915, B2K_17920, B2K_08770, B2K_14910, B2K_30290, B2K_30295, B2K_30300, B2K_30305, B2K_27340, B2K_26275, B2K_26280, B2K_26765, B2K_26770, B2K_08175, B2K_16920, B2K_02500, B2K_08155, B2K_28975, B2K_27820, B2K_26270, B2K_27815, B2K_08150, B2K_35425, B2K_13690, B2K_08370, B2K_19970, B2K_02145, B2K_08125, B2K_08115, B2K_08120, B2K_14790, B2K_14795, B2K_29185, B2K_05865, B2K_05870, B2K_05875, B2K_13330, B2K_14825, B2K_17815, B2K_16660, B2K_34720, B2K_34725, B2K_08145, B2K_18730